One subsystem of AGORA2 Shigella sonnei 3233 85, a genome-scale metabolic model of Shigella sonnei 3233 85, version 2.01: 1064 reactions (part 4 of 5).

634. beta-glucuronidase reaction product export Ketoprofen (2-(3-Benzoylphenyl)Propionic Acid), periplasmatic
   Ketoprofen (2-(3-Benzoylphenyl)Propionic Acid) [cytosol] -> Ketoprofen (2-(3-Benzoylphenyl)Propionic Acid) [periplasm]

635. Ketoprofen (2-(3-Benzoylphenyl)Propionic Acid) diffusion extracellular to periplasm
   Ketoprofen (2-(3-Benzoylphenyl)Propionic Acid) [extracellular space] <-> Ketoprofen (2-(3-Benzoylphenyl)Propionic Acid) [periplasm]

636. potassium diffusion extracellular to periplasm
   potassium [extracellular space] <-> potassium [periplasm]

637. potassium transport via uniport reversible (facilitated diffusion), periplasmatic
   potassium [periplasm] <-> potassium [cytosol]

638. potassium proton antiporter irreversible, periplasmatic
   H+ [periplasm] + potassium [cytosol] -> H+ [cytosol] + potassium [periplasm]

639. Lactulose diffusion extracellular to periplasm
   Lactulose [extracellular space] <-> Lactulose [periplasm]

640. Lactulose transport via proton symport, periplasmatic
   H+ [periplasm] + Lactulose [periplasm] <-> H+ [cytosol] + Lactulose [cytosol]

641. D-lactate diffusion extracellular to periplasm
   D-lactate [extracellular space] <-> D-lactate [periplasm]

642. D-Lactate Transport via Proton Symport, periplasmatic
   H+ [periplasm] + D-lactate [periplasm] <-> H+ [cytosol] + D-lactate [cytosol]

643. L-lactate diffusion extracellular to periplasm
   L-lactate [extracellular space] <-> L-lactate [periplasm]

644. L-Lactate Reversible Transport via Proton Symport, periplasmatic
   H+ [periplasm] + L-lactate [periplasm] <-> H+ [cytosol] + L-lactate [cytosol]

645. Lactose diffusion extracellular to periplasm
   Lactose [extracellular space] <-> Lactose [periplasm]

646. Lactose transport via proton symport, periplasmatic
   H+ [periplasm] + Lactose [periplasm] <-> H+ [cytosol] + Lactose [cytosol]

647. L-cysteate(1-) diffusion extracellular to periplasm
   L-cysteate(1-) [extracellular space] <-> L-cysteate(1-) [periplasm]

648. L-cysteate transport via ABC system, periplasmatic
   L-cysteate(1-) [periplasm] + ATP [cytosol] + H2O [cytosol] -> L-cysteate(1-) [cytosol] + ADP [cytosol] + H+ [cytosol] + phosphate [cytosol]

649. L-leucine diffusion extracellular to periplasm
   L-leucine [extracellular space] <-> L-leucine [periplasm]

650. L-leucine transport via ABC system, periplasmatic
   ATP [cytosol] + H2O [cytosol] + L-leucine [periplasm] -> ADP [cytosol] + H+ [cytosol] + L-leucine [cytosol] + phosphate [cytosol]

651. L-leucine reversible transport via proton symport, periplasmatic
   H+ [periplasm] + L-leucine [periplasm] <-> H+ [cytosol] + L-leucine [cytosol]

652. beta-glucuronidase reaction product export Losartan-E3174/ losartan-M6, periplasmatic
   Losartan-E3174/ losartan-M6 [cytosol] -> Losartan-E3174/ losartan-M6 [periplasm]

653. Losartan-E3174/ losartan-M6 diffusion extracellular to periplasm
   Losartan-E3174/ losartan-M6 [extracellular space] <-> Losartan-E3174/ losartan-M6 [periplasm]

654. Losartan-N1-glucuronide diffusion extracellular to periplasm
   Losartan-N1-glucuronide [extracellular space] <-> Losartan-N1-glucuronide [periplasm]

655. Glucuronate transport in via proton symport Losartan-N1-glucuronide, periplasmatic
   H+ [periplasm] + Losartan-N1-glucuronide [periplasm] -> H+ [cytosol] + Losartan-N1-glucuronide [cytosol]

656. Losartan-M4 (glucuronide derivative) diffusion extracellular to periplasm
   Losartan-M4 (glucuronide derivative) [extracellular space] <-> Losartan-M4 (glucuronide derivative) [periplasm]

657. Glucuronate transport in via proton symport Losartan-M4 (glucuronide derivative), periplasmatic
   H+ [periplasm] + Losartan-M4 (glucuronide derivative) [periplasm] -> H+ [cytosol] + Losartan-M4 (glucuronide derivative) [cytosol]

658. Losartan-N2-glucuronide / Losartan-M7 diffusion extracellular to periplasm
   Losartan-N2-glucuronide / Losartan-M7 [extracellular space] <-> Losartan-N2-glucuronide / Losartan-M7 [periplasm]

659. Glucuronate transport in via proton symport Losartan-N2-glucuronide / Losartan-M7, periplasmatic
   H+ [periplasm] + Losartan-N2-glucuronide / Losartan-M7 [periplasm] -> H+ [cytosol] + Losartan-N2-glucuronide / Losartan-M7 [cytosol]

660. beta-glucuronidase reaction product export Losartan, periplasmatic
   Losartan [cytosol] -> Losartan [periplasm]

661. Losartan diffusion extracellular to periplasm
   Losartan [extracellular space] <-> Losartan [periplasm]

662. Maltohexaose diffusion extracellular to periplasm
   Maltohexaose [extracellular space] <-> Maltohexaose [periplasm]

663. maltohexaose transport via ABC system, periplasmatic
   ATP [cytosol] + H2O [cytosol] + Maltohexaose [periplasm] -> ADP [cytosol] + H+ [cytosol] + Maltohexaose [cytosol] + phosphate [cytosol]

664. maltotriose diffusion extracellular to periplasm
   maltotriose [extracellular space] <-> maltotriose [periplasm]

665. Maltotriose transport via ABC system, periplasmatic, EC 3.6.3
   ATP [cytosol] + H2O [cytosol] + maltotriose [periplasm] -> ADP [cytosol] + H+ [cytosol] + maltotriose [cytosol] + phosphate [cytosol]

666. Maltose diffusion extracellular to periplasm
   Maltose [extracellular space] <-> Maltose [periplasm]

667. maltose transport via ABC system, periplasmatic, EC 3.6.3.19
   ATP [cytosol] + H2O [cytosol] + Maltose [periplasm] -> ADP [cytosol] + H+ [cytosol] + Maltose [cytosol] + phosphate [cytosol]

668. maltose transport via PEP:Pyr PTS, periplasmatic
   Maltose [periplasm] + Phosphoenolpyruvate [cytosol] -> Maltose 6-phosphate [cytosol] + Pyruvate [cytosol]

669. (S)-malate(2-) diffusion extracellular to periplasm
   L-malate [extracellular space] <-> L-malate [periplasm]

670. Malate transport via proton symport (2 H), periplasmatic
   2 H+ [periplasm] + L-malate [periplasm] -> 2 H+ [cytosol] + L-malate [cytosol]

671. D-Mannose 6-phosphate diffusion extracellular to periplasm
   D-Mannose 6-phosphate [extracellular space] <-> D-Mannose 6-phosphate [periplasm]

672. Mannose-6-phosphate transport via phosphate antiport, periplasmatic
   D-Mannose 6-phosphate [periplasm] + 2 phosphate [cytosol] -> D-Mannose 6-phosphate [cytosol] + 2 phosphate [periplasm]

673. mannotriose (beta-1,4) diffusion extracellular to periplasm
   mannotriose (beta-1,4) [extracellular space] <-> mannotriose (beta-1,4) [periplasm]

674. mannotriose transport via ABC transporter, periplasmatic
   ATP [cytosol] + H2O [cytosol] + mannotriose (beta-1,4) [periplasm] -> ADP [cytosol] + H+ [cytosol] + mannotriose (beta-1,4) [cytosol] + phosphate [cytosol]

675. D-Mannose diffusion extracellular to periplasm
   D-Mannose [extracellular space] <-> D-Mannose [periplasm]

676. D-mannose transport via PEP:Pyr PTS, periplasmatic
   D-Mannose [periplasm] + Phosphoenolpyruvate [cytosol] -> D-Mannose 6-phosphate [cytosol] + Pyruvate [cytosol]

677. Midazolam-Glucuronide diffusion extracellular to periplasm
   Midazolam-Glucuronide [extracellular space] <-> Midazolam-Glucuronide [periplasm]

678. Glucuronate transport in via proton symport Midazolam-glucuronide, periplasmatic
   H+ [periplasm] + Midazolam-Glucuronide [periplasm] -> H+ [cytosol] + Midazolam-Glucuronide [cytosol]

679. Midazolam Glucuronide diffusion extracellular to periplasm
   Midazolam Glucuronide [extracellular space] <-> Midazolam Glucuronide [periplasm]

680. Glucuronate transport in via proton symport Midazolam Glucuronide, periplasmatic
   H+ [periplasm] + Midazolam Glucuronide [periplasm] -> H+ [cytosol] + Midazolam Glucuronide [cytosol]

681. beta-glucuronidase reaction product export Midazolam, periplasmatic
   Midazolam [cytosol] -> Midazolam [periplasm]

682. Midazolam diffusion extracellular to periplasm
   Midazolam [extracellular space] <-> Midazolam [periplasm]

683. methanol diffusion extracellular to periplasm
   methanol [extracellular space] <-> methanol [periplasm]

684. Methanol Diffusion, periplasmatic
   methanol [periplasm] <-> methanol [cytosol]

685. L-methionyl-L-alanine diffusion extracellular to periplasm
   L-methionyl-L-alanine [extracellular space] <-> L-methionyl-L-alanine [periplasm]

686. L-methionyl-L-alanine transport via ABC system, periplasmatic
   ATP [cytosol] + H2O [cytosol] + L-methionyl-L-alanine [periplasm] -> ADP [cytosol] + H+ [cytosol] + L-methionyl-L-alanine [cytosol] + phosphate [cytosol]

687. L-methionine-R-sulfoxide diffusion extracellular to periplasm
   L-methionine-R-sulfoxide [extracellular space] <-> L-methionine-R-sulfoxide [periplasm]

688. L-methionine R-oxide transport via ABC system, periplasmatic
   ATP [cytosol] + H2O [cytosol] + L-methionine-R-sulfoxide [periplasm] -> ADP [cytosol] + H+ [cytosol] + L-methionine-R-sulfoxide [cytosol] + phosphate [cytosol]

689. L-Methionine Sulfoxide diffusion extracellular to periplasm
   L-Methionine Sulfoxide [extracellular space] <-> L-Methionine Sulfoxide [periplasm]

690. L-methionine S-oxide transport via ABC system, periplasmatic
   ATP [cytosol] + H2O [cytosol] + L-Methionine Sulfoxide [periplasm] -> ADP [cytosol] + H+ [cytosol] + L-Methionine Sulfoxide [cytosol] + phosphate [cytosol]

691. D-Methionine diffusion extracellular to periplasm
   D-Methionine [extracellular space] <-> D-Methionine [periplasm]

692. D-methionine transport via ABC system, periplasmatic
   ATP [cytosol] + H2O [cytosol] + D-Methionine [periplasm] -> ADP [cytosol] + H+ [cytosol] + D-Methionine [cytosol] + phosphate [cytosol]

693. L-methionine diffusion extracellular to periplasm
   L-methionine [extracellular space] <-> L-methionine [periplasm]

694. L-methionine transport via ABC system, periplasmatic
   ATP [cytosol] + H2O [cytosol] + L-methionine [periplasm] -> ADP [cytosol] + H+ [cytosol] + L-methionine [cytosol] + phosphate [cytosol]

695. magnesium diffusion extracellular to periplasm
   magnesium [extracellular space] <-> magnesium [periplasm]

696. magnesium transport via ABC system, periplasmatic
   ATP [cytosol] + H2O [cytosol] + magnesium [periplasm] -> ADP [cytosol] + H+ [cytosol] + magnesium [cytosol] + phosphate [cytosol]

697. magnesium transport in/out via permease (no H+), periplasmatic
   magnesium [cytosol] <-> magnesium [periplasm]

698. Misonidazole Glucuronide diffusion extracellular to periplasm
   Misonidazole Glucuronide [extracellular space] <-> Misonidazole Glucuronide [periplasm]

699. Glucuronate transport in via proton symport Misonidazole Glucuronide, periplasmatic
   H+ [periplasm] + Misonidazole Glucuronide [periplasm] -> H+ [cytosol] + Misonidazole Glucuronide [cytosol]

700. beta-glucuronidase reaction product export Misonidazole, periplasmatic
   Misonidazole [cytosol] -> Misonidazole [periplasm]

701. Misonidazole diffusion extracellular to periplasm
   Misonidazole [extracellular space] <-> Misonidazole [periplasm]

702. Menaquinone Secretion/ Uptake (Menaquinone 8), periplasmatic
   Menaquinone 8 [cytosol] <-> Menaquinone 8 [periplasm]

703. Menaquinone 8 diffusion extracellular to periplasm
   Menaquinone 8 [extracellular space] <-> Menaquinone 8 [periplasm]

704. Mn2+ diffusion extracellular to periplasm
   Mn2+ [extracellular space] <-> Mn2+ [periplasm]

705. manganese transport via ABC system, periplasmatic
   ATP [cytosol] + H2O [cytosol] + Mn2+ [periplasm] -> ADP [cytosol] + H+ [cytosol] + Mn2+ [cytosol] + phosphate [cytosol]

706. manganese transport in via proton symport, periplasmatic
   H+ [periplasm] + Mn2+ [periplasm] -> H+ [cytosol] + Mn2+ [cytosol]

707. D-Mannitol diffusion extracellular to periplasm
   D-Mannitol [extracellular space] <-> D-Mannitol [periplasm]

708. mannitol transport via PEP:Pyr PTS, periplasmatic
   D-Mannitol [periplasm] + Phosphoenolpyruvate [cytosol] -> D-Mannitol 1-phosphate [cytosol] + Pyruvate [cytosol]

709. 3-(n-Morpholino)Propanesulfonic Acid diffusion extracellular to periplasm
   3-(n-Morpholino)Propanesulfonic Acid [extracellular space] <-> 3-(n-Morpholino)Propanesulfonic Acid [periplasm]

710. MOPS transport via ABC system, periplasmatic
   ATP [cytosol] + H2O [cytosol] + 3-(n-Morpholino)Propanesulfonic Acid [periplasm] -> ADP [cytosol] + H+ [cytosol] + 3-(n-Morpholino)Propanesulfonic Acid [cytosol] + phosphate [cytosol]

711. Morphine 3-Glucuronide diffusion extracellular to periplasm
   Morphine 3-Glucuronide [extracellular space] <-> Morphine 3-Glucuronide [periplasm]

712. Glucuronate transport in via proton symport Morphine 3-Glucuronide, periplasmatic
   H+ [periplasm] + Morphine 3-Glucuronide [periplasm] -> H+ [cytosol] + Morphine 3-Glucuronide [cytosol]

713. Morphine 6-Glucuronide diffusion extracellular to periplasm
   Morphine 6-Glucuronide [extracellular space] <-> Morphine 6-Glucuronide [periplasm]

714. Glucuronate transport in via proton symport Morphine 6-Glucuronide, periplasmatic
   H+ [periplasm] + Morphine 6-Glucuronide [periplasm] -> H+ [cytosol] + Morphine 6-Glucuronide [cytosol]

715. beta-glucuronidase reaction product export Morphine, periplasmatic
   Morphine [cytosol] -> Morphine [periplasm]

716. Morphine diffusion extracellular to periplasm
   Morphine [extracellular space] <-> Morphine [periplasm]

717. methanesulfonate diffusion extracellular to periplasm
   methanesulfonate [extracellular space] <-> methanesulfonate [periplasm]

718. methanesulfonate transport via ABC system (periplasm), periplasmatic
   ATP [cytosol] + H2O [cytosol] + methanesulfonate [periplasm] -> ADP [cytosol] + H+ [cytosol] + methanesulfonate [cytosol] + phosphate [cytosol]

719. Metronidazole Beta-D-Glucuronide diffusion extracellular to periplasm
   Metronidazole Beta-D-Glucuronide [extracellular space] <-> Metronidazole Beta-D-Glucuronide [periplasm]

720. Glucuronate transport in via proton symport Metronidazole Beta-D-Glucuronide, periplasmatic
   H+ [periplasm] + Metronidazole Beta-D-Glucuronide [periplasm] -> H+ [cytosol] + Metronidazole Beta-D-Glucuronide [cytosol]

721. beta-glucuronidase reaction product export Metronidazole, periplasmatic
   Metronidazole [cytosol] -> Metronidazole [periplasm]

722. Metronidazole diffusion extracellular to periplasm
   Metronidazole [extracellular space] <-> Metronidazole [periplasm]

723. Sodium diffusion extracellular to periplasm
   Sodium [extracellular space] <-> Sodium [periplasm]

724. Sodium Proton Antiporter (H:Na Is 1:1), periplasmatic
   H+ [periplasm] + Sodium [cytosol] <-> H+ [cytosol] + Sodium [periplasm]

725. Nitrosochloramphenicol diffusion extracellular to periplasm
   Nitrosochloramphenicol [extracellular space] <-> Nitrosochloramphenicol [periplasm]

726. Transport of Ammonium ion, periplasmatic
   Ammonium [periplasm] <-> Ammonium [cytosol]

727. Ammonium diffusion extracellular to periplasm
   Ammonium [extracellular space] <-> Ammonium [periplasm]

728. NMN diffusion extracellular to periplasm
   NMN [extracellular space] <-> NMN [periplasm]

729. NMN permease, periplasmatic
   NMN [periplasm] -> NMN [cytosol]

730. Nitrite diffusion extracellular to periplasm
   Nitrite [extracellular space] <-> Nitrite [periplasm]

731. nitrite transport in via proton symport, irreversible, periplasmatic
   H+ [periplasm] + Nitrite [periplasm] -> H+ [cytosol] + Nitrite [cytosol]

732. nitrate transport in via nitrite antiport, periplasmatic
   Nitrite [cytosol] + Nitrate [periplasm] -> Nitrite [periplasm] + Nitrate [cytosol]

733. Nitrate diffusion extracellular to periplasm
   Nitrate [extracellular space] <-> Nitrate [periplasm]

734. Nisoldipine (M5) Glucuronide diffusion extracellular to periplasm
   Nisoldipine (M5) Glucuronide [extracellular space] <-> Nisoldipine (M5) Glucuronide [periplasm]

735. Glucuronate transport in via proton symport Nisoldipine (M5) Glucuronide, periplasmatic
   H+ [periplasm] + Nisoldipine (M5) Glucuronide [periplasm] -> H+ [cytosol] + Nisoldipine (M5) Glucuronide [cytosol]

736. beta-glucuronidase reaction product export Nisoldipine (M5), periplasmatic
   Nisoldipine (M5) [cytosol] -> Nisoldipine (M5) [periplasm]

737. Nisoldipine (M5) diffusion extracellular to periplasm
   Nisoldipine (M5) [extracellular space] <-> Nisoldipine (M5) [periplasm]

738. Norverapamil Glucuronide diffusion extracellular to periplasm
   Norverapamil Glucuronide [extracellular space] <-> Norverapamil Glucuronide [periplasm]

739. Glucuronate transport in via proton symport Norverapamil Glucuronide, periplasmatic
   H+ [periplasm] + Norverapamil Glucuronide [periplasm] -> H+ [cytosol] + Norverapamil Glucuronide [cytosol]

740. Norverapamil diffusion extracellular to periplasm
   Norverapamil [extracellular space] <-> Norverapamil [periplasm]

741. Nitrazepam, Benzalin, Neozepam diffusion extracellular to periplasm
   Nitrazepam, Benzalin, Neozepam [extracellular space] <-> Nitrazepam, Benzalin, Neozepam [periplasm]

742. N-Hydroxylated Phenacetin Glucuronide diffusion extracellular to periplasm
   N-Hydroxylated Phenacetin Glucuronide [extracellular space] <-> N-Hydroxylated Phenacetin Glucuronide [periplasm]

743. Glucuronate transport in via proton symport N-Hydroxylated Phenacetin Glucuronide, periplasmatic
   N-Hydroxylated Phenacetin Glucuronide [periplasm] + H+ [periplasm] -> N-Hydroxylated Phenacetin Glucuronide [cytosol] + H+ [cytosol]

744. beta-glucuronidase reaction product export N-Hydroxylated Phenacetin, periplasmatic
   N-Hydroxylated Phenacetin [cytosol] -> N-Hydroxylated Phenacetin [periplasm]

745. N-Hydroxylated Phenacetin diffusion extracellular to periplasm
   N-Hydroxylated Phenacetin [extracellular space] <-> N-Hydroxylated Phenacetin [periplasm]

746. O2 transport in via diffusion, periplasmatic
   O2 [periplasm] -> O2 [cytosol]

747. O2 diffusion extracellular to periplasm
   O2 [extracellular space] <-> O2 [periplasm]

748. octadecanoate (n-C18:0) diffusion extracellular to periplasm
   octadecanoate (n-C18:0) [extracellular space] <-> octadecanoate (n-C18:0) [periplasm]

749. Octadecanoate transport via proton symport, periplasmatic
   H+ [periplasm] + octadecanoate (n-C18:0) [periplasm] -> H+ [cytosol] + octadecanoate (n-C18:0) [cytosol]

750. O-Desmethylepigalantamine Glucuronide diffusion extracellular to periplasm
   O-Desmethylepigalantamine Glucuronide [extracellular space] <-> O-Desmethylepigalantamine Glucuronide [periplasm]

751. Glucuronate transport in via proton symport O-Desmethylepigalantamine Glucuronide, periplasmatic
   H+ [periplasm] + O-Desmethylepigalantamine Glucuronide [periplasm] -> H+ [cytosol] + O-Desmethylepigalantamine Glucuronide [cytosol]

752. beta-glucuronidase reaction product export O-Desmethylepigalantamine, periplasmatic
   O-Desmethylepigalantamine [cytosol] -> O-Desmethylepigalantamine [periplasm]

753. O-Desmethylepigalantamine diffusion extracellular to periplasm
   O-Desmethylepigalantamine [extracellular space] <-> O-Desmethylepigalantamine [periplasm]

754. O-Desmethylgalantamine Glucuronide diffusion extracellular to periplasm
   O-Desmethylgalantamine Glucuronide [extracellular space] <-> O-Desmethylgalantamine Glucuronide [periplasm]

755. Glucuronate transport in via proton symport O-Desmethylgalantamine Glucuronide, periplasmatic
   H+ [periplasm] + O-Desmethylgalantamine Glucuronide [periplasm] -> H+ [cytosol] + O-Desmethylgalantamine Glucuronide [cytosol]

756. beta-glucuronidase reaction product export O-Desmethylgalantamine, periplasmatic
   O-Desmethylgalantamine [cytosol] -> O-Desmethylgalantamine [periplasm]

757. O-Desmethylgalantamine diffusion extracellular to periplasm
   O-Desmethylgalantamine [extracellular space] <-> O-Desmethylgalantamine [periplasm]

758. Etravarine Monohydroxylated Glucuronide (M7) diffusion extracellular to periplasm
   Etravarine Monohydroxylated Glucuronide (M7) [extracellular space] <-> Etravarine Monohydroxylated Glucuronide (M7) [periplasm]

759. Glucuronate transport in via proton symport Etravarine Monohydroxylated Glucuronide (M7), periplasmatic
   H+ [periplasm] + Etravarine Monohydroxylated Glucuronide (M7) [periplasm] -> H+ [cytosol] + Etravarine Monohydroxylated Glucuronide (M7) [cytosol]

760. beta-glucuronidase reaction product export Etravarine Monohydroxylated (M1  M2  M3), periplasmatic
   Etravarine Monohydroxylated (M1, M2, M3) [cytosol] -> Etravarine Monohydroxylated (M1, M2, M3) [periplasm]

761. Etravarine Monohydroxylated (M1, M2, M3) diffusion extracellular to periplasm
   Etravarine Monohydroxylated (M1, M2, M3) [extracellular space] <-> Etravarine Monohydroxylated (M1, M2, M3) [periplasm]

762. Phenobarbital O-Glucuronide diffusion extracellular to periplasm
   Phenobarbital O-Glucuronide [extracellular space] <-> Phenobarbital O-Glucuronide [periplasm]

763. Glucuronate transport in via proton symport Phenobarbital O-Glucuronide, periplasmatic
   H+ [periplasm] + Phenobarbital O-Glucuronide [periplasm] -> H+ [cytosol] + Phenobarbital O-Glucuronide [cytosol]

764. beta-glucuronidase reaction product export P-Hydroxyphenobarbital, periplasmatic
   P-Hydroxyphenobarbital [cytosol] -> P-Hydroxyphenobarbital [periplasm]

765. P-Hydroxyphenobarbital diffusion extracellular to periplasm
   P-Hydroxyphenobarbital [extracellular space] <-> P-Hydroxyphenobarbital [periplasm]

766. Lead diffusion extracellular to periplasm
   Lead [extracellular space] <-> Lead [periplasm]

767. Lead (Pb+2) ABC transporter, periplasmatic
   ATP [cytosol] + H2O [cytosol] + Lead [cytosol] -> ADP [cytosol] + H+ [cytosol] + Lead [periplasm] + phosphate [cytosol]

768. p-Cresol diffusion extracellular to periplasm
   p-Cresol [extracellular space] <-> p-Cresol [periplasm]

769. p-cresol transport via proton symport, periplasmatic
   H+ [periplasm] + p-Cresol [periplasm] <-> H+ [cytosol] + p-Cresol [cytosol]

770. Protoheme diffusion extracellular to periplasm
   Protoheme [extracellular space] <-> Protoheme [periplasm]

771. Heme transport via ABC system, periplasmatic
   ATP [cytosol] + H2O [cytosol] + Protoheme [periplasm] -> ADP [cytosol] + H+ [cytosol] + Protoheme [cytosol] + phosphate [cytosol]

772. L-phenylalanine diffusion extracellular to periplasm
   L-phenylalanine [extracellular space] <-> L-phenylalanine [periplasm]

773. L-phenylalanine transport via proton symport, periplasmatic
   H+ [periplasm] + L-phenylalanine [periplasm] -> H+ [cytosol] + L-phenylalanine [cytosol]

774. Transport of L-Phenylalanine  via Diffusion, periplasmatic
   L-phenylalanine [periplasm] <-> L-phenylalanine [cytosol]

775. 3-(3-Hydroxyphenyl)Propionate Glucuronide diffusion extracellular to periplasm
   3-(3-Hydroxyphenyl)Propionate Glucuronide [extracellular space] <-> 3-(3-Hydroxyphenyl)Propionate Glucuronide [periplasm]

776. Glucuronate transport in via proton symport 3-(3-Hydroxyphenyl)Propionate Glucuronide, periplasmatic
   H+ [periplasm] + 3-(3-Hydroxyphenyl)Propionate Glucuronide [periplasm] -> H+ [cytosol] + 3-(3-Hydroxyphenyl)Propionate Glucuronide [cytosol]

777. beta-glucuronidase reaction product export 3-(3-hydroxyphenyl)propionate, periplasmatic
   p-hydroxyphenylpropionic acid [cytosol] -> p-hydroxyphenylpropionic acid [periplasm]

778. p-hydroxyphenylpropionic acid diffusion extracellular to periplasm
   p-hydroxyphenylpropionic acid [extracellular space] <-> p-hydroxyphenylpropionic acid [periplasm]

779. Phenacetin Glucuronide diffusion extracellular to periplasm
   Phenacetin Glucuronide [extracellular space] <-> Phenacetin Glucuronide [periplasm]

780. Glucuronate transport in via proton symport Phenacetin Glucuronide, periplasmatic
   H+ [periplasm] + Phenacetin Glucuronide [periplasm] -> H+ [cytosol] + Phenacetin Glucuronide [cytosol]

781. Pimelate diffusion extracellular to periplasm
   Pimelate [extracellular space] <-> Pimelate [periplasm]

782. pimelate transport via diffusion, reversible, periplasmatic
   Pimelate [periplasm] <-> Pimelate [cytosol]

783. phosphate transport via ABC system, periplasmatic
   ATP [cytosol] + H2O [cytosol] + phosphate [periplasm] -> ADP [cytosol] + H+ [cytosol] + 2 phosphate [cytosol]

784. PIt6b irreversible, periplasmatic
   H+ [periplasm] + phosphate [periplasm] -> H+ [cytosol] + phosphate [cytosol]

785. PIt7ir, periplasmatic
   3 Sodium [periplasm] + phosphate [periplasm] -> 3 Sodium [cytosol] + phosphate [cytosol]

786. hydrogenphosphate diffusion extracellular to periplasm
   phosphate [extracellular space] <-> phosphate [periplasm]

787. (R)-Pantothenate diffusion extracellular to periplasm
   (R)-Pantothenate [extracellular space] <-> (R)-Pantothenate [periplasm]

788. Pantothenate sodium symporter, periplasmatic
   Sodium [periplasm] + (R)-Pantothenate [periplasm] -> Sodium [cytosol] + (R)-Pantothenate [cytosol]

789. Diphosphate export via proton symport, periplasmatic
   H+ [cytosol] + Diphosphate [cytosol] -> H+ [periplasm] + Diphosphate [periplasm]

790. Diphosphate diffusion extracellular to periplasm
   Diphosphate [extracellular space] <-> Diphosphate [periplasm]

791. Phenylpropanoate diffusion extracellular to periplasm
   Phenylpropanoate [extracellular space] <-> Phenylpropanoate [periplasm]

792. 3-phenylpropionate transport via proton symport, reversible, periplasmatic
   H+ [periplasm] + Phenylpropanoate [periplasm] <-> H+ [cytosol] + Phenylpropanoate [cytosol]

793. Probenecid Acyl Beta-D-Glucuronide diffusion extracellular to periplasm
   Probenecid Acyl Beta-D-Glucuronide [extracellular space] <-> Probenecid Acyl Beta-D-Glucuronide [periplasm]

794. Glucuronate transport in via proton symport Probenecid Acyl Beta-D-Glucuronide, periplasmatic
   H+ [periplasm] + Probenecid Acyl Beta-D-Glucuronide [periplasm] -> H+ [cytosol] + Probenecid Acyl Beta-D-Glucuronide [cytosol]

795. beta-glucuronidase reaction product export Probenecid, periplasmatic
   Probenecid [cytosol] -> Probenecid [periplasm]

796. Probenecid diffusion extracellular to periplasm
   Probenecid [extracellular space] <-> Probenecid [periplasm]

797. Prontosil Glucuronide diffusion extracellular to periplasm
   Prontosil Glucuronide [extracellular space] <-> Prontosil Glucuronide [periplasm]

798. Glucuronate transport in via proton symport Prontosil Glucuronide, periplasmatic
   H+ [periplasm] + Prontosil Glucuronide [periplasm] -> H+ [cytosol] + Prontosil Glucuronide [cytosol]

799. beta-glucuronidase reaction product export Prontosil, periplasmatic
   Prontosil [cytosol] -> Prontosil [periplasm]

800. Prontosil diffusion extracellular to periplasm
   Prontosil [extracellular space] <-> Prontosil [periplasm]

801. Propranolol Glucuronide diffusion extracellular to periplasm
   Propranolol Glucuronide [extracellular space] <-> Propranolol Glucuronide [periplasm]

802. Glucuronate transport in via proton symport Propranolol Glucuronide, periplasmatic
   H+ [periplasm] + Propranolol Glucuronide [periplasm] -> H+ [cytosol] + Propranolol Glucuronide [cytosol]

803. beta-glucuronidase reaction product export Propranolol, periplasmatic
   Propranolol [cytosol] -> Propranolol [periplasm]

804. Propranolol diffusion extracellular to periplasm
   Propranolol [extracellular space] <-> Propranolol [periplasm]

805. L-proline diffusion extracellular to periplasm
   L-proline [extracellular space] <-> L-proline [periplasm]

806. Transport of Proline via Pat4, periplasmatic
   L-proline [periplasm] <-> L-proline [cytosol]

807. L-proline transport via ABC system, periplasmatic
   ATP [cytosol] + H2O [cytosol] + L-proline [periplasm] -> ADP [cytosol] + H+ [cytosol] + phosphate [cytosol] + L-proline [cytosol]

808. L proline transport in via proton symport, periplasmatic
   H+ [periplasm] + L-proline [periplasm] -> H+ [cytosol] + L-proline [cytosol]

809. Na+/Proline-L Symporter, periplasmatic
   Sodium [periplasm] + L-proline [periplasm] -> Sodium [cytosol] + L-proline [cytosol]

810. Paroxetine Mii Glucuronide diffusion extracellular to periplasm
   Paroxetine Mii Glucuronide [extracellular space] <-> Paroxetine Mii Glucuronide [periplasm]

811. Glucuronate transport in via proton symport Paroxetine Mii Glucuronide, periplasmatic
   H+ [periplasm] + Paroxetine Mii Glucuronide [periplasm] -> H+ [cytosol] + Paroxetine Mii Glucuronide [cytosol]

812. beta-glucuronidase reaction product export Paroxetine Mii, periplasmatic
   Paroxetine Mii [cytosol] -> Paroxetine Mii [periplasm]

813. Paroxetine Mii diffusion extracellular to periplasm
   Paroxetine Mii [extracellular space] <-> Paroxetine Mii [periplasm]

814. Paroxetine Mi Glucuronide diffusion extracellular to periplasm
   Paroxetine Mi Glucuronide [extracellular space] <-> Paroxetine Mi Glucuronide [periplasm]

815. Glucuronate transport in via proton symport Paroxetine Mi Glucuronide, periplasmatic
   H+ [periplasm] + Paroxetine Mi Glucuronide [periplasm] -> H+ [cytosol] + Paroxetine Mi Glucuronide [cytosol]

816. beta-glucuronidase reaction product export Paroxetine Mi, periplasmatic
   Paroxetine Mi [cytosol] -> Paroxetine Mi [periplasm]

817. Paroxetine Mi diffusion extracellular to periplasm
   Paroxetine Mi [extracellular space] <-> Paroxetine Mi [periplasm]

818. Putrescine diffusion extracellular to periplasm
   Putrescine [extracellular space] <-> Putrescine [periplasm]

819. Putrescine-ABC transport, periplasmatic, EC 3.6.3.31
   ATP [cytosol] + H2O [cytosol] + Putrescine [periplasm] -> ADP [cytosol] + H+ [cytosol] + phosphate [cytosol] + Putrescine [cytosol]

820. putrescine transport in via proton symport, periplasmatic
   H+ [periplasm] + Putrescine [periplasm] -> H+ [cytosol] + Putrescine [cytosol]

821. pitavastatin-glucuronide diffusion extracellular to periplasm
   pitavastatin-glucuronide [extracellular space] <-> pitavastatin-glucuronide [periplasm]

822. Glucuronate transport in via proton symport pitavastatin-glucuronide, periplasmatic
   H+ [periplasm] + pitavastatin-glucuronide [periplasm] -> H+ [cytosol] + pitavastatin-glucuronide [cytosol]

823. beta-glucuronidase reaction product export pitavastatin, periplasmatic
   pitavastatin [cytosol] -> pitavastatin [periplasm]

824. pitavastatin diffusion extracellular to periplasm
   pitavastatin [extracellular space] <-> pitavastatin [periplasm]

825. pravastatin glucuronide diffusion extracellular to periplasm
   pravastatin glucuronide [extracellular space] <-> pravastatin glucuronide [periplasm]

826. Glucuronate transport in via proton symport pravastatin glucuronide, periplasmatic
   H+ [periplasm] + pravastatin glucuronide [periplasm] -> H+ [cytosol] + pravastatin glucuronide [cytosol]

827. beta-glucuronidase reaction product export pravastatin, periplasmatic
   pravastatin [cytosol] -> pravastatin [periplasm]

828. pravastatin diffusion extracellular to periplasm
   pravastatin [extracellular space] <-> pravastatin [periplasm]

829. Ubiquinone-8 diffusion extracellular to periplasm
   Ubiquinone-8 [extracellular space] <-> Ubiquinone-8 [periplasm]

830. Lactam N-Glucuronide Of R406 diffusion extracellular to periplasm
   Lactam N-Glucuronide Of R406 [extracellular space] <-> Lactam N-Glucuronide Of R406 [periplasm]

831. Glucuronate transport in via proton symport Lactam N-Glucuronide Of R406, periplasmatic
   H+ [periplasm] + Lactam N-Glucuronide Of R406 [periplasm] -> H+ [cytosol] + Lactam N-Glucuronide Of R406 [cytosol]

832. beta-glucuronidase reaction product export R406, periplasmatic
   R406 [cytosol] -> R406 [periplasm]

833. R406 diffusion extracellular to periplasm
   R406 [extracellular space] <-> R406 [periplasm]

834. Glucuronide R529 diffusion extracellular to periplasm
   Glucuronide R529 [extracellular space] <-> Glucuronide R529 [periplasm]

835. Glucuronate transport in via proton symport Glucuronide R529, periplasmatic
   H+ [periplasm] + Glucuronide R529 [periplasm] -> H+ [cytosol] + Glucuronide R529 [cytosol]

836. beta-glucuronidase reaction product export R529, periplasmatic
   R529 [cytosol] -> R529 [periplasm]

837. R529 diffusion extracellular to periplasm
   R529 [extracellular space] <-> R529 [periplasm]

838. R788 (Fostamatinib) diffusion extracellular to periplasm
   R788 (Fostamatinib) [extracellular space] <-> R788 (Fostamatinib) [periplasm]

839. Raffinose diffusion extracellular to periplasm
   Raffinose [extracellular space] <-> Raffinose [periplasm]

840. raffinose transport via ABC system (import), periplasmatic
   ATP [cytosol] + H2O [cytosol] + Raffinose [periplasm] -> ADP [cytosol] + H+ [cytosol] + phosphate [cytosol] + Raffinose [cytosol]

841. regorafenib-N-?î?Ö-glucuronide diffusion extracellular to periplasm
   regorafenib-N-ß-glucuronide [extracellular space] <-> regorafenib-N-ß-glucuronide [periplasm]

842. Glucuronate transport in via proton symport regorafenib-glucuronide, periplasmatic
   H+ [periplasm] + regorafenib-N-ß-glucuronide [periplasm] -> H+ [cytosol] + regorafenib-N-ß-glucuronide [cytosol]

843. beta-glucuronidase reaction product export regorafenib, periplasmatic
   Regorafenib [cytosol] -> Regorafenib [periplasm]

844. Regorafenib diffusion extracellular to periplasm
   Regorafenib [extracellular space] <-> Regorafenib [periplasm]

845. Repaglinide Acyl-Beta-D-Glucuronide diffusion extracellular to periplasm
   Repaglinide Acyl-Beta-D-Glucuronide [extracellular space] <-> Repaglinide Acyl-Beta-D-Glucuronide [periplasm]

846. Glucuronate transport in via proton symport Repaglinide Acyl-Beta-D-Glucuronide, periplasmatic
   H+ [periplasm] + Repaglinide Acyl-Beta-D-Glucuronide [periplasm] -> H+ [cytosol] + Repaglinide Acyl-Beta-D-Glucuronide [cytosol]

847. beta-glucuronidase reaction product export Repaglinide, periplasmatic
   Repaglinide [cytosol] -> Repaglinide [periplasm]

848. Repaglinide diffusion extracellular to periplasm
   Repaglinide [extracellular space] <-> Repaglinide [periplasm]

849. D-ribose diffusion extracellular to periplasm
   D-ribose [extracellular space] <-> D-ribose [periplasm]

850. D-ribose transport via ABC system, periplasmatic, EC 3.6.3.17
   ATP [cytosol] + H2O [cytosol] + D-ribose [periplasm] -> ADP [cytosol] + H+ [cytosol] + phosphate [cytosol] + D-ribose [cytosol]

851. D-ribose transport out via ABC system, periplasmatic
   ATP [cytosol] + H2O [cytosol] + D-ribose [cytosol] -> ADP [cytosol] + H+ [cytosol] + phosphate [cytosol] + D-ribose [periplasm]

852. L-Rhamnose diffusion extracellular to periplasm
   L-Rhamnose [extracellular space] <-> L-Rhamnose [periplasm]

853. L-rhamnose transport via proton symport, periplasmatic
   H+ [periplasm] + L-Rhamnose [periplasm] <-> H+ [cytosol] + L-Rhamnose [cytosol]

854. SKF 104557 Carbamyl Glucuronide diffusion extracellular to periplasm
   SKF 104557 Carbamyl Glucuronide [extracellular space] <-> SKF 104557 Carbamyl Glucuronide [periplasm]

855. Glucuronate transport in via proton symport SKF 104557 Carbamyl Glucuronide, periplasmatic
   H+ [periplasm] + SKF 104557 Carbamyl Glucuronide [periplasm] -> H+ [cytosol] + SKF 104557 Carbamyl Glucuronide [cytosol]

856. beta-glucuronidase reaction product export SKF 104557  (N-Despropyl Ropinirole), periplasmatic
   SKF 104557 (N-Despropyl Ropinirole) [cytosol] -> SKF 104557 (N-Despropyl Ropinirole) [periplasm]

857. SKF 104557  (N-Despropyl Ropinirole) diffusion extracellular to periplasm
   SKF 104557 (N-Despropyl Ropinirole) [extracellular space] <-> SKF 104557 (N-Despropyl Ropinirole) [periplasm]

858. SKF 96990 Glucuronide diffusion extracellular to periplasm
   SKF 96990 Glucuronide [extracellular space] <-> SKF 96990 Glucuronide [periplasm]

859. Glucuronate transport in via proton symport SKF 96990 Glucuronide, periplasmatic
   H+ [periplasm] + SKF 96990 Glucuronide [periplasm] -> H+ [cytosol] + SKF 96990 Glucuronide [cytosol]

Subsystem: Transport, periplasmatic